# Microbial metabolism in diverse environments - Streptomyces deccanensis (part 3 of 3)
KEGG pathway sdec01120
Organism: Streptomyces deccanensis (Prokaryotes > Bacteria > Actinomycetota > Streptomyces)
The steps and any description are KEGG's general ones. This genome's genes are matched to them by orthology.

## Further reactions
- (25S)-3-Oxocholest-4-en-26-oyl-CoA <=> 3-Oxocholest-4,24-dien-26-oyl-CoA. (25S)-3-Oxocholest-4-en-26-oyl-CoA + Acceptor <=> 3-Oxocholest-4,24-dien-26-oyl-CoA + Reduced acceptor (R13463, EC 1.3.99.-). Catalysed by 3-oxocholest-4-en-26-oyl-CoA dehydrogenase alpha subunit: L3078_03030; 3-oxocholest-4-en-26-oyl-CoA dehydrogenase beta subunit: L3078_23195.
- (25R)-3-Oxocholest-4-en-26-oate <=> (25R)-3-Oxocholest-4-en-26-oyl-CoA. (25R)-3-Oxocholest-4-en-26-oate + ATP + CoA <=> (25R)-3-Oxocholest-4-en-26-oyl-CoA + AMP + Diphosphate (R13461, EC 6.2.1.42). Catalysed by 3-oxocholest-4-en-26-oate---CoA ligase: L3078_02705.
- Pyridoxine <=> Pyridoxal. Pyridoxine + NADP+ <=> Pyridoxal + NADPH + H+ (R01708, EC 1.1.1.65). Catalysed by pyridoxine 4-dehydrogenase: L3078_43465.
- Pyridoxamine <=> Pyridoxal. Pyridoxamine + H2O + Oxygen <=> Pyridoxal + Ammonia + Hydrogen peroxide (R01710, EC 1.4.3.5). Catalysed by pyridoxamine 5'-phosphate oxidase: L3078_19910, pdxH (L3078_20105).
- Pyridoxine <=> Pyridoxal. Pyridoxine + Oxygen <=> Pyridoxal + Hydrogen peroxide (R01711, EC 1.4.3.5). Catalysed by pyridoxamine 5'-phosphate oxidase: L3078_19910, pdxH.
- L-Homoserine <=> O-Phospho-L-homoserine. ATP + L-Homoserine <=> ADP + O-Phospho-L-homoserine (R01771, EC 2.7.1.39). Catalysed by homoserine kinase: thrB (L3078_31170).
- O-Phospho-L-homoserine <=> L-Threonine. O-Phospho-L-homoserine + H2O <=> L-Threonine + Orthophosphate (R01466, EC 4.2.3.1). Catalysed by threonine synthase: thrC (L3078_20775), L3078_29940, thrC (L3078_31165).
- L-Threonine <=> Glycine. L-Threonine <=> Glycine + Acetaldehyde (R00751, EC 4.1.2.48). Catalysed by threonine aldolase: L3078_05115.
- L-Homoserine <=> L-Aspartate 4-semialdehyde. L-Homoserine + NAD+ <=> L-Aspartate 4-semialdehyde + NADH + H+ (R01773, EC 1.1.1.3). Catalysed by homoserine dehydrogenase: L3078_31160.
- L-Homoserine <=> L-Aspartate 4-semialdehyde. L-Homoserine + NADP+ <=> L-Aspartate 4-semialdehyde + NADPH + H+ (R01775, EC 1.1.1.3). Catalysed by homoserine dehydrogenase: L3078_31160.
- L-Homoserine <=> O-Succinyl-L-homoserine. Succinyl-CoA + L-Homoserine <=> CoA + O-Succinyl-L-homoserine (R01777, EC 2.3.1.46). Catalysed by homoserine O-succinyltransferase/O-acetyltransferase: L3078_17245.
- Androstenedione <=> Androsta-1,4-diene-3,17-dione. Androstenedione + Acceptor <=> Androsta-1,4-diene-3,17-dione + Reduced acceptor (R09884, EC 1.3.99.4). Catalysed by 3-oxosteroid 1-dehydrogenase: L3078_14570.
- 3-Hydroxy-9,10-secoandrosta-1,3,5(10)-triene-9,17-dione <=> 3,4-Dihydroxy-9,10-secoandrosta-1,3,5(10)-triene-9,17-dione. 3-Hydroxy-9,10-secoandrosta-1,3,5(10)-triene-9,17-dione + Reduced FMN + Oxygen <=> 3,4-Dihydroxy-9,10-secoandrosta-1,3,5(10)-triene-9,17-dione + FMN + H2O (R09819, EC 1.14.14.12). Catalysed by 3-hydroxy-9,10-secoandrosta-1,3,5(10)-triene-9,17-dione monooxygenase: L3078_06235, L3078_43810.
- 3,4-Dihydroxy-9,10-secoandrosta-1,3,5(10)-triene-9,17-dione <=> 3-Hydroxy-5,9,17-trioxo-4,5:9,10-disecoandrosta-1(10),2-dien-4-oate. 3,4-Dihydroxy-9,10-secoandrosta-1,3,5(10)-triene-9,17-dione + Oxygen <=> 3-Hydroxy-5,9,17-trioxo-4,5:9,10-disecoandrosta-1(10),2-dien-4-oate (R04597, EC 1.13.11.25). Catalysed by 3,4-dihydroxy-9,10-secoandrosta-1,3,5(10)-triene-9,17-dione 4,5-dioxygenase: L3078_00990.
- Links 3-Hydroxy-5,9,17-trioxo-4,5:9,10-disecoandrosta-1(10),2-dien-4-oate and 3-[(3aS,4S,7aS)-7a-Methyl-1,5-dioxo-octahydro-1H-inden-4-yl]propanoate. 3-Hydroxy-5,9,17-trioxo-4,5:9,10-disecoandrosta-1(10),2-dien-4-oate + H2O <=> 3-[(3aS,4S,7aS)-7a-Methyl-1,5-dioxo-octahydro-1H-inden-4-yl]propanoate + (2Z,4Z)-2-Hydroxyhexa-2,4-dienoate (R09883, EC 3.7.1.17). Catalysed by 4,5:9,10-diseco-3-hydroxy-5,9,17-trioxoandrosta-1(10),2-diene-4-oate hydrolase: L3078_04210, L3078_31100.
- 3-[(3aS,4S,7aS)-7a-Methyl-1,5-dioxo-octahydro-1H-inden-4-yl]propanoate <=> 3-[(3aS,4S,7aS)-7a-Methyl-1,5-dioxo-octahydro-1H-inden-4-yl]propanoyl-CoA. ATP + 3-[(3aS,4S,7aS)-7a-Methyl-1,5-dioxo-octahydro-1H-inden-4-yl]propanoate + CoA <=> AMP + Diphosphate + 3-[(3aS,4S,7aS)-7a-Methyl-1,5-dioxo-octahydro-1H-inden-4-yl]propanoyl-CoA (R10769, EC 6.2.1.41). Catalysed by HIP---CoA ligase: L3078_19850.
- Pectin <=> Pectate. Pectin + n H2O <=> n Methanol + Pectate (R02362, EC 3.1.1.11). Catalysed by pectinesterase: L3078_07050, L3078_10945, L3078_10965, L3078_26320.
- Pectate <=> 4-(4-Deoxy-alpha-D-gluc-4-enuronosyl)-D-galacturonate. Pectate <=> 4-(4-Deoxy-alpha-D-gluc-4-enuronosyl)-D-galacturonate + Pectate (R02361, EC 4.2.2.2). Catalysed by pectate lyase: L3078_07050, L3078_10965, L3078_05210, L3078_06935, L3078_10950, L3078_10985, L3078_23470; pectate lyase: L3078_05215.
- L-Rhamnose <=> L-Rhamnulose (R02437, EC 5.3.1.14). Catalysed by L-rhamnose isomerase / sugar isomerase: rhaI (L3078_40895).
- L-Rhamnulose <=> L-Rhamnulose 1-phosphate. ATP + L-Rhamnulose <=> ADP + L-Rhamnulose 1-phosphate (R03014, EC 2.7.1.5). Catalysed by rhamnulokinase: L3078_40885.
- (4R,7R)-4-Isopropenyl-7-methyl-2-oxo-oxepanone <=> (3R)-6-Hydroxy-3-isopropenyl-heptanoate. (4R,7R)-4-Isopropenyl-7-methyl-2-oxo-oxepanone + H2O <=> (3R)-6-Hydroxy-3-isopropenyl-heptanoate (R06390, EC 3.1.1.83). Catalysed by epsilon-lactone hydrolase: L3078_00625, L3078_03500.
- epsilon-Caprolactone <=> 6-Hydroxyhexanoic acid. epsilon-Caprolactone + H2O <=> 6-Hydroxyhexanoic acid (R03751, EC 3.1.1.83). Catalysed by epsilon-lactone hydrolase: L3078_00625, L3078_03500.
- N-Succinyl-LL-2,6-diaminoheptanedioate <=> LL-2,6-Diaminoheptanedioate. N-Succinyl-LL-2,6-diaminoheptanedioate + H2O <=> Succinate + LL-2,6-Diaminoheptanedioate (R02734, EC 3.5.1.18). Catalysed by succinyl-diaminopimelate desuccinylase: dapE (L3078_30165).
- LL-2,6-Diaminoheptanedioate <=> meso-2,6-Diaminoheptanedioate (R02735, EC 5.1.1.7). Catalysed by diaminopimelate epimerase: dapF (L3078_33390).
- meso-2,6-Diaminoheptanedioate <=> L-Lysine. meso-2,6-Diaminoheptanedioate <=> L-Lysine + CO2 (R00451, EC 4.1.1.20). Catalysed by diaminopimelate decarboxylase: L3078_03050, L3078_18670, lysA (L3078_31155), L3078_36450.
- 4-Hydroxy-3-methoxy-benzaldehyde <=> Vanillate. 4-Hydroxy-3-methoxy-benzaldehyde + NAD+ + H2O <=> Vanillate + NADH + H+ (R05699, EC 1.2.1.67). Catalysed by vanillin dehydrogenase: L3078_41400.
- L-Fuculose 1-phosphate <=> (S)-Lactaldehyde + Glycerone phosphate. L-Fuculose 1-phosphate <=> Glycerone phosphate + (S)-Lactaldehyde (R02262, EC 4.1.2.17). Catalysed by L-fuculose-phosphate aldolase: L3078_10690.
- D-Fructose <=> D-Fructose 1-phosphate. Protein N(pi)-phospho-L-histidine + D-Fructose <=> Protein histidine + D-Fructose 1-phosphate (R03232, EC 2.7.1.202). Catalysed by fructose PTS system EIIBC or EIIC component: L3078_19420.
- 2-Carboxy-2,5-dihydro-5-oxofuran-2-acetate <=> 3-Carboxy-cis,cis-muconate (R03307, EC 5.5.1.2). Catalysed by 3-carboxy-cis,cis-muconate cycloisomerase: pcaB (L3078_38700).
- 2-Carboxy-2,5-dihydro-5-oxofuran-2-acetate <=> 2-Oxo-2,3-dihydrofuran-5-acetate. 2-Carboxy-2,5-dihydro-5-oxofuran-2-acetate <=> 2-Oxo-2,3-dihydrofuran-5-acetate + CO2 (R03470, EC 4.1.1.44). Catalysed by 4-carboxymuconolactone decarboxylase: L3078_00995, L3078_06285, L3078_40570; 3-oxoadipate enol-lactonase / 4-carboxymuconolactone decarboxylase: pcaC, pcaD.
- D-Allose 6-phosphate <=> D-Allulose 6-phosphate (R09030, EC 5.3.1.6). Catalysed by ribose 5-phosphate isomerase B: L3078_02430, L3078_15825.
- 3-Hydroxy-3-(4-methylpent-3-en-1-yl)glutaryl-CoA <=> 7-Methyl-3-oxo-6-octenoyl-CoA. 3-Hydroxy-3-(4-methylpent-3-en-1-yl)glutaryl-CoA <=> 7-Methyl-3-oxo-6-octenoyl-CoA + Acetate (R08090, EC 4.1.3.4). Catalysed by hydroxymethylglutaryl-CoA lyase: L3078_16850.
- 7-Methyl-3-oxo-6-octenoyl-CoA <=> 5-Methylhex-4-enoyl-CoA + Acetyl-CoA. 7-Methyl-3-oxo-6-octenoyl-CoA + CoA <=> 5-Methylhex-4-enoyl-CoA + Acetyl-CoA (R08091, EC 2.3.1.16). Catalysed by acetyl-CoA acyltransferase: L3078_00685, L3078_35140.
- (2E)-5-Methylhexa-2,4-dienoyl-CoA <=> 3-Hydroxy-5-methylhex-4-enoyl-CoA. (2E)-5-Methylhexa-2,4-dienoyl-CoA + H2O <=> 3-Hydroxy-5-methylhex-4-enoyl-CoA (R08093, EC 4.2.1.17). Catalysed by enoyl-CoA hydratase: L3078_31695; 3-hydroxyacyl-CoA dehydrogenase / enoyl-CoA hydratase / 3-hydroxybutyryl-CoA epimerase: L3078_38860.
- 3-Hydroxy-5-methylhex-4-enoyl-CoA <=> 5-Methyl-3-oxo-4-hexenoyl-CoA. 3-Hydroxy-5-methylhex-4-enoyl-CoA + NAD+ <=> 5-Methyl-3-oxo-4-hexenoyl-CoA + NADH + H+ (R08094, EC 1.1.1.35). Catalysed by 3-hydroxyacyl-CoA dehydrogenase / enoyl-CoA hydratase / 3-hydroxybutyryl-CoA epimerase: L3078_38860.
- 5-Methyl-3-oxo-4-hexenoyl-CoA <=> 3-Methylcrotonyl-CoA. 5-Methyl-3-oxo-4-hexenoyl-CoA + CoA <=> 3-Methylcrotonyl-CoA + Acetyl-CoA (R08095, EC 2.3.1.16). Catalysed by acetyl-CoA acyltransferase: L3078_00685, L3078_35140.
- 2-Chloromaleylacetate <=> 2-Maleylacetate. 2-Chloromaleylacetate + NADH <=> 2-Maleylacetate + NAD+ + Cl- (R05355, EC 1.3.1.32). Catalysed by maleylacetate reductase: L3078_06310, L3078_39460, L3078_42010.
- O-Phospho-L-serine <=> 3-Phosphonooxypyruvate. O-Phospho-L-serine + 2-Oxoglutarate <=> 3-Phosphonooxypyruvate + L-Glutamate (R04173, EC 2.6.1.52). Catalysed by phosphoserine aminotransferase: serC (L3078_20205).
- 2,3,4,5-Tetrahydrodipicolinate <=> (2S,4S)-4-Hydroxy-2,3,4,5-tetrahydrodipicolinate. 2,3,4,5-Tetrahydrodipicolinate + NAD+ + H2O <=> (2S,4S)-4-Hydroxy-2,3,4,5-tetrahydrodipicolinate + NADH + H+ (R04198, EC 1.17.1.8). Catalysed by 4-hydroxy-tetrahydrodipicolinate reductase: dapB (L3078_33100).
- 2,3,4,5-Tetrahydrodipicolinate <=> (2S,4S)-4-Hydroxy-2,3,4,5-tetrahydrodipicolinate. 2,3,4,5-Tetrahydrodipicolinate + NADP+ + H2O <=> (2S,4S)-4-Hydroxy-2,3,4,5-tetrahydrodipicolinate + NADPH + H+ (R04199, EC 1.17.1.8). Catalysed by 4-hydroxy-tetrahydrodipicolinate reductase: dapB.
- Protoanemonin <=> cis-Acetylacrylate. Protoanemonin + H2O <=> cis-Acetylacrylate (R05510, EC 3.1.1.45). Catalysed by carboxymethylenebutenolidase: L3078_02925, L3078_09975.
- 2-Bromomaleylacetate <=> 2-Maleylacetate. 2-Bromomaleylacetate + NADH + H+ <=> 2-Maleylacetate + NAD+ + Bromide (R07781, EC 1.3.1.32). Catalysed by maleylacetate reductase: L3078_06310, L3078_39460, L3078_42010.
- 2,3,4,5-Tetrahydrodipicolinate <=> N-Succinyl-2-L-amino-6-oxoheptanedioate. Succinyl-CoA + 2,3,4,5-Tetrahydrodipicolinate + H2O <=> CoA + N-Succinyl-2-L-amino-6-oxoheptanedioate (R04365, EC 2.3.1.117). Catalysed by 2,3,4,5-tetrahydropyridine-2,6-dicarboxylate N-succinyltransferase: dapD (L3078_11165).
- N-Succinyl-LL-2,6-diaminoheptanedioate <=> N-Succinyl-2-L-amino-6-oxoheptanedioate. N-Succinyl-LL-2,6-diaminoheptanedioate + 2-Oxoglutarate <=> N-Succinyl-2-L-amino-6-oxoheptanedioate + L-Glutamate (R04475, EC 2.6.1.17). Catalysed by acetylornithine/N-succinyldiaminopimelate aminotransferase: L3078_08950; N-succinyldiaminopimelate aminotransferase: L3078_25560.
- cis-4-Carboxymethylenebut-2-en-4-olide <=> 2-Maleylacetate. cis-4-Carboxymethylenebut-2-en-4-olide + H2O <=> 2-Maleylacetate (R03893, EC 3.1.1.45). Catalysed by carboxymethylenebutenolidase: L3078_02925, L3078_09975.
- Chloroacetaldehyde <=> Chloroacetic acid. Chloroacetaldehyde + NAD+ + H2O <=> Chloroacetic acid + NADH + H+ (R05286, EC 1.2.1.3). Catalysed by aldehyde dehydrogenase (NAD+): L3078_04075, L3078_09790, L3078_13755, L3078_26545, L3078_29235, L3078_36010, L3078_36925.
- Chloroacetic acid <=> Glycolate. Chloroacetic acid + H2O <=> Glycolate + Hydrochloric acid (R05287, EC 3.8.1.2, 3.8.1.3). Catalysed by 2-haloacid dehalogenase: L3078_36630; haloacetate dehalogenase: L3078_00530, L3078_03510, L3078_06985.
- trans-3-Chloro-2-propene-1-ol <=> trans-3-Chloroallyl aldehyde. trans-3-Chloro-2-propene-1-ol + NAD+ <=> trans-3-Chloroallyl aldehyde + NADH + H+ (R05233, EC 1.1.1.1). Catalysed by alcohol dehydrogenase: L3078_04810, L3078_06260; S-(hydroxymethyl)glutathione dehydrogenase / alcohol dehydrogenase: L3078_06265, L3078_09785, L3078_13660; acetaldehyde dehydrogenase / alcohol dehydrogenase: adhE; alcohol dehydrogenase, propanol-preferring: L3078_01240, adhP.
- trans-3-Chloroallyl aldehyde <=> trans-3-Chloroacrylic acid. trans-3-Chloroallyl aldehyde + H2O <=> trans-3-Chloroacrylic acid + 2 H+ (R05237, EC 1.2.1.3). Catalysed by aldehyde dehydrogenase (NAD+): L3078_04075, L3078_09790, L3078_13755, L3078_26545, L3078_29235, L3078_36010, L3078_36925.
- cis-3-Chloro-2-propene-1-ol <=> cis-3-Chloroallyl aldehyde. cis-3-Chloro-2-propene-1-ol + NAD+ <=> cis-3-Chloroallyl aldehyde + NADH + H+ (R05234, EC 1.1.1.1). Catalysed by alcohol dehydrogenase: L3078_04810, L3078_06260; S-(hydroxymethyl)glutathione dehydrogenase / alcohol dehydrogenase: L3078_06265, L3078_09785, L3078_13660; acetaldehyde dehydrogenase / alcohol dehydrogenase: adhE; alcohol dehydrogenase, propanol-preferring: L3078_01240, adhP.
- cis-3-Chloroallyl aldehyde <=> cis-3-Chloroacrylic acid. cis-3-Chloroallyl aldehyde + H2O <=> cis-3-Chloroacrylic acid + 2 H+ (R05238, EC 1.2.1.3). Catalysed by aldehyde dehydrogenase (NAD+): L3078_04075, L3078_09790, L3078_13755, L3078_26545, L3078_29235, L3078_36010, L3078_36925.
- 2,4-Dichlorophenol <=> 3,5-Dichlorocatechol. 2,4-Dichlorophenol + Oxygen + NADPH + H+ <=> 3,5-Dichlorocatechol + NADP+ + H2O (R03997, EC 1.14.13.20). Catalysed by 2,4-dichlorophenol 6-monooxygenase: L3078_39450.
- Benzoylacetyl-CoA <=> Benzoyl-CoA. Benzoylacetyl-CoA + CoA <=> Benzoyl-CoA + Acetyl-CoA (R05506, EC 2.3.1.16). Catalysed by acetyl-CoA acyltransferase: L3078_00685, L3078_35140.
- 3-(3-Hydroxyphenyl)propanoic acid <=> 3-(2,3-Dihydroxyphenyl)propanoate. 3-(3-Hydroxyphenyl)propanoic acid + Oxygen + NADH + H+ <=> 3-(2,3-Dihydroxyphenyl)propanoate + H2O + NAD+ (R06786, EC 1.14.13.127). Catalysed by 3-(3-hydroxy-phenyl)propionate hydroxylase: L3078_00980, L3078_04215, L3078_33270, L3078_39265, L3078_41480, L3078_42020.
- Phenylpropanoate <=> cis-3-(Carboxy-ethyl)-3,5-cyclo-hexadiene-1,2-diol. Phenylpropanoate + Oxygen + NADH + H+ <=> cis-3-(Carboxy-ethyl)-3,5-cyclo-hexadiene-1,2-diol + NAD+ (R06782, EC 1.14.12.19). Catalysed by 3-phenylpropionate/trans-cinnamate dioxygenase ferredoxin reductase component: L3078_01025, L3078_12385, L3078_14820, L3078_40760; 3-phenylpropionate/trans-cinnamate dioxygenase ferredoxin component: L3078_11215, L3078_42285.
- 4-Chlorophenol <=> 4-Chlorocatechol. 4-Chlorophenol + Oxygen + NADPH + H+ <=> 4-Chlorocatechol + NADP+ + H2O (R05441, EC 1.14.13.20). Catalysed by 2,4-dichlorophenol 6-monooxygenase: L3078_39450.
- 4-Chlorocatechol <=> 3-Chloro-cis,cis-muconate. 4-Chlorocatechol + Oxygen <=> 3-Chloro-cis,cis-muconate (R04258, EC 1.13.11.1). Catalysed by catechol 1,2-dioxygenase: L3078_43795.
- cis-2-Chloro-4-carboxymethylenebut-2-en-1,4-olide <=> 2-Chloromaleylacetate. cis-2-Chloro-4-carboxymethylenebut-2-en-1,4-olide + H2O <=> 2-Chloromaleylacetate (R05511, EC 3.1.1.45). Catalysed by carboxymethylenebutenolidase: L3078_02925, L3078_09975.
- trans-4-Carboxymethylenebut-2-en-4-olide <=> 2-Maleylacetate. trans-4-Carboxymethylenebut-2-en-4-olide + H2O <=> 2-Maleylacetate (R06838, EC 3.1.1.45). Catalysed by carboxymethylenebutenolidase: L3078_02925, L3078_09975.
- Urea-1-carboxylate <=> CO2. Urea-1-carboxylate + H2O <=> 2 CO2 + 2 Ammonia (R00005, EC 3.5.1.54). Catalysed by allophanate hydrolase: atzF (L3078_09275).
- (4S,7R)-4-Isopropenyl-7-methyl-2-oxo-oxepanone <=> (3S)-6-Hydroxy-3-isopropenyl-heptanoate. (4S,7R)-4-Isopropenyl-7-methyl-2-oxo-oxepanone + H2O <=> (3S)-6-Hydroxy-3-isopropenyl-heptanoate (R06392, EC 3.1.1.83). Catalysed by epsilon-lactone hydrolase: L3078_00625, L3078_03500.
- Limonene-1,2-epoxide <=> Limonene-1,2-diol. Limonene-1,2-epoxide + H2O <=> Limonene-1,2-diol (R05784, EC 3.3.2.8). Catalysed by limonene-1,2-epoxide hydrolase: L3078_16550.
- 2,5-Dichloro-carboxymethylenebut-2-en-4-olide <=> 2,5-Dichloro-4-oxohex-2-enedioate. 2,5-Dichloro-carboxymethylenebut-2-en-4-olide + H2O <=> 2,5-Dichloro-4-oxohex-2-enedioate (R06835, EC 3.1.1.45). Catalysed by carboxymethylenebutenolidase: L3078_02925, L3078_09975.
- 2,5-Dichloro-4-oxohex-2-enedioate <=> 2-Chloro-3-oxoadipate. 2,5-Dichloro-4-oxohex-2-enedioate + 2 NADH + 2 H+ <=> 2-Chloro-3-oxoadipate + Hydrochloric acid + 2 NAD+ (R06848, EC 1.3.1.32). Catalysed by maleylacetate reductase: L3078_06310, L3078_39460, L3078_42010.
- 4-Hydroxyphenacyl alcohol <=> 4-Hydroxybenzoate. 4-Hydroxyphenacyl alcohol + Oxygen <=> 4-Hydroxybenzoate + Formate (R01305, EC 1.13.11.41). Catalysed by 2,4'-dihydroxyacetophenone dioxygenase: L3078_43325.
- 1-Hydroxymethylnaphthalene <=> 1-Naphthaldehyde. 1-Hydroxymethylnaphthalene + NAD+ <=> 1-Naphthaldehyde + NADH + H+ (R06917, EC 1.1.1.1). Catalysed by alcohol dehydrogenase: L3078_04810, L3078_06260; S-(hydroxymethyl)glutathione dehydrogenase / alcohol dehydrogenase: L3078_06265, L3078_09785, L3078_13660; acetaldehyde dehydrogenase / alcohol dehydrogenase: adhE; alcohol dehydrogenase, propanol-preferring: L3078_01240, adhP.
- (2-Naphthyl)methanol <=> 2-Naphthaldehyde. (2-Naphthyl)methanol + NAD+ <=> 2-Naphthaldehyde + NADH + H+ (R06927, EC 1.1.1.1). Catalysed by alcohol dehydrogenase: L3078_04810, L3078_06260; S-(hydroxymethyl)glutathione dehydrogenase / alcohol dehydrogenase: L3078_06265, L3078_09785, L3078_13660; acetaldehyde dehydrogenase / alcohol dehydrogenase: adhE; alcohol dehydrogenase, propanol-preferring: L3078_01240, adhP.
- 2-Phenylacetamide <=> Phenylacetic acid. 2-Phenylacetamide + H2O <=> Phenylacetic acid + Ammonia (R02540, EC 3.5.1.4). Catalysed by amidase: L3078_00510, L3078_03395, L3078_04970, L3078_27685, L3078_39975.
- Phenylacetonitrile <=> Phenylacetic acid. Phenylacetonitrile + 2 H2O <=> Phenylacetic acid + Ammonia (R07855, EC 3.5.5.1). Catalysed by nitrilase: L3078_00960.
- Benzonitrile <=> Benzoate. Benzonitrile + 2 H2O <=> Benzoate + Ammonia (R05591, EC 3.5.5.1). Catalysed by nitrilase: L3078_00960.
- Benzamide <=> Benzoate. Benzamide + H2O <=> Benzoate + Ammonia (R05590, EC 3.5.1.4). Catalysed by amidase: L3078_00510, L3078_03395, L3078_04970, L3078_27685, L3078_39975.
- Trinitrotoluene <=> 4-Hydroxylamino-2,6-dinitrotoluene. Trinitrotoluene + 2 NADPH + 2 H+ <=> 4-Hydroxylamino-2,6-dinitrotoluene + 2 NADP+ + H2O (R08014, EC 1.-.-.-). Catalysed by N-ethylmaleimide reductase: L3078_06860.
- 2,4-Diamino-6-nitrotoluene <=> 2,4-Diamino-6-hydroxylaminotoluene (R08034, EC 1.12.99.6). Catalysed by hydrogenase large subunit: L3078_01705; hydrogenase small subunit: L3078_01710.
- Trinitrotoluene <=> 4-Hydroxylamino-2,6-dinitrotoluene. Trinitrotoluene + 2 NADH + 2 H+ <=> 4-Hydroxylamino-2,6-dinitrotoluene + 2 NAD+ + H2O (R08017, EC 1.-.-.-). Catalysed by N-ethylmaleimide reductase: L3078_06860.
- Trinitrotoluene <=> 2-Hydroxylamino-4,6-dinitrotoluene. Trinitrotoluene + 2 NADH + 2 H+ <=> 2-Hydroxylamino-4,6-dinitrotoluene + 2 NAD+ + H2O (R08042, EC 1.-.-.-). Catalysed by N-ethylmaleimide reductase: L3078_06860.
- Links (R)-(+)-Citronellal and Citronellate. (R)-(+)-Citronellal + NAD+ + H2O <=> Citronellate + NADH + H+ (R08087, EC 1.2.1.-). Catalysed by citronellol/citronellal dehydrogenase: L3078_40520.
- Links (S)-(-)-Citronellal and Citronellate. (S)-(-)-Citronellal + NAD+ + H2O <=> Citronellate + NADH + H+ (R08096, EC 1.2.1.-). Catalysed by citronellol/citronellal dehydrogenase: L3078_40520.
- 3-Fluorocatechol <=> 2-Fluoro-cis,cis-muconate. 3-Fluorocatechol + Oxygen <=> 2-Fluoro-cis,cis-muconate (R08114, EC 1.13.11.1). Catalysed by catechol 1,2-dioxygenase: L3078_43795.
- 5-Fluoromuconolactone <=> 2-Maleylacetate. 5-Fluoromuconolactone + H2O <=> 2-Maleylacetate + Hydrofluoric acid (R08120, EC 3.1.1.45). Catalysed by carboxymethylenebutenolidase: L3078_02925, L3078_09975.
- 4-Fluorocatechol <=> 3-Fluoro-cis,cis-muconate. 4-Fluorocatechol + Oxygen <=> 3-Fluoro-cis,cis-muconate (R08115, EC 1.13.11.1). Catalysed by catechol 1,2-dioxygenase: L3078_43795.
- 4-Fluoromuconolactone <=> 2-Maleylacetate. 4-Fluoromuconolactone + H2O <=> 2-Maleylacetate + Hydrofluoric acid (R08121, EC 3.1.1.45). Catalysed by carboxymethylenebutenolidase: L3078_02925, L3078_09975.
- L-Fucose <=> L-Fucono-1,5-lactone. L-Fucose + NAD+ <=> L-Fucono-1,5-lactone + NADH + H+ (R08926, EC 1.1.1.122). Catalysed by D-threo-aldose 1-dehydrogenase: L3078_03140, L3078_40100, L3078_40345.
- L-Fucono-1,5-lactone <=> L-Fuconate. L-Fucono-1,5-lactone + H2O <=> L-Fuconate (R10689, EC 3.1.1.120). Catalysed by L-fucono-1,5-lactonase: L3078_03130, L3078_40125, L3078_40375.
- L-Fuconate <=> 2-Dehydro-3-deoxy-L-fuconate. L-Fuconate <=> 2-Dehydro-3-deoxy-L-fuconate + H2O (R03688, EC 4.2.1.68). Catalysed by L-fuconate dehydratase: L3078_03150, L3078_40380.
- Tetrachlorocatechol <=> Tetrachloro-cis,cis-muconate. Tetrachlorocatechol + Oxygen <=> Tetrachloro-cis,cis-muconate (R09134, EC 1.13.11.1). Catalysed by catechol 1,2-dioxygenase: L3078_43795.
- 2,3,5-Trichlorodienelactone <=> 2,3,5-Trichloromaleylacetate. 2,3,5-Trichlorodienelactone + H2O <=> 2,3,5-Trichloromaleylacetate (R09136, EC 3.1.1.45). Catalysed by carboxymethylenebutenolidase: L3078_02925, L3078_09975.
- 2,3,5-Trichloromaleylacetate <=> 2,4-Dichloro-3-oxoadipate. 2,3,5-Trichloromaleylacetate + 2 NADH + 2 H+ <=> 2,4-Dichloro-3-oxoadipate + 2 NAD+ + Hydrochloric acid (R09137, EC 1.3.1.32). Catalysed by maleylacetate reductase: L3078_06310, L3078_39460, L3078_42010.
- 2,3,5-Trichloromaleylacetate <=> 2,4-Dichloro-3-oxoadipate. 2,3,5-Trichloromaleylacetate + 2 NADPH + 2 H+ <=> 2,4-Dichloro-3-oxoadipate + 2 NADP+ + Hydrochloric acid (R09138, EC 1.3.1.32). Catalysed by maleylacetate reductase: L3078_06310, L3078_39460, L3078_42010.
- 3-Chloro-2-methyldienelactone <=> 3-Chloro-2-methylmaleylacetate. 3-Chloro-2-methyldienelactone + H2O <=> 3-Chloro-2-methylmaleylacetate (R09220, EC 3.1.1.45). Catalysed by carboxymethylenebutenolidase: L3078_02925, L3078_09975.
- 2-Chloro-5-methyl-cis-dienelactone <=> 2-Chloro-5-methylmaleylacetate. 2-Chloro-5-methyl-cis-dienelactone + H2O <=> 2-Chloro-5-methylmaleylacetate (R09222, EC 3.1.1.45). Catalysed by carboxymethylenebutenolidase: L3078_02925, L3078_09975.
- 2-Chloro-5-methylmaleylacetate <=> 5-Methylmaleylacetate. 2-Chloro-5-methylmaleylacetate + NADH + H+ <=> 5-Methylmaleylacetate + NAD+ + Hydrochloric acid (R09223, EC 1.3.1.32). Catalysed by maleylacetate reductase: L3078_06310, L3078_39460, L3078_42010.
- 5-Methylmaleylacetate <=> 2-Methyl-3-oxoadipate. 5-Methylmaleylacetate + NADH + H+ <=> 2-Methyl-3-oxoadipate + NAD+ (R09224, EC 1.3.1.32). Catalysed by maleylacetate reductase: L3078_06310, L3078_39460, L3078_42010.
- (4S)-Limonene-1,2-epoxide <=> (1R,2R,4S)-Limonene-1,2-diol. (4S)-Limonene-1,2-epoxide + H2O <=> (1R,2R,4S)-Limonene-1,2-diol (R09387, EC 3.3.2.8). Catalysed by limonene-1,2-epoxide hydrolase: L3078_16550.
- 1D-chiro-Inositol <=> 1-Keto-D-chiro-inositol. 1D-chiro-Inositol + NAD+ <=> 1-Keto-D-chiro-inositol + NADH + H+ (R09951, EC 1.1.1.369). Catalysed by myo-inositol 2-dehydrogenase / D-chiro-inositol 1-dehydrogenase: L3078_37200, L3078_38305, L3078_40785, L3078_40825.
- Links beta-Citronellol and (R)-(+)-Citronellal. beta-Citronellol + NAD+ <=> (R)-(+)-Citronellal + NADH + H+ (R10125, EC 1.1.1.-). Catalysed by citronellol/citronellal dehydrogenase: L3078_40520.
- Links (-)-Citronellol and (S)-(-)-Citronellal. (-)-Citronellol + NAD+ <=> (S)-(-)-Citronellal + NADH + H+ (R10126, EC 1.1.1.-). Catalysed by citronellol/citronellal dehydrogenase: L3078_40520.
- Methanesulfonic acid <=> Sulfite. Methanesulfonic acid + Reduced FMN + Oxygen <=> FMN + Sulfite + H2O + Formaldehyde (R10206, EC 1.14.14.34, 1.14.14.5). Catalysed by FMN reductase: ssuE (L3078_02540), L3078_27115, L3078_44240; alkanesulfonate monooxygenase: L3078_02530.
- 2,4-Dimethylphenol <=> 4-Hydroxy-3-methylbenzaldehyde. 2,4-Dimethylphenol + 4 Oxidized azurin + H2O <=> 4-Hydroxy-3-methylbenzaldehyde + 4 Reduced azurin + 4 H+ (R11194, EC 1.17.9.1). Catalysed by 4-cresol dehydrogenase (hydroxylating) flavoprotein subunit: L3078_06210, L3078_06215, L3078_06225.
- 3,24-Dioxocholest-4-en-26-oyl-CoA <=> 3-Oxochol-4-en-24-oyl-CoA. 3,24-Dioxocholest-4-en-26-oyl-CoA + CoA <=> 3-Oxochol-4-en-24-oyl-CoA + Propanoyl-CoA (R13467, EC 2.3.1.16). Catalysed by acetyl-CoA acyltransferase: L3078_00685, L3078_35140.
- 3,22-Dioxochol-4-en-24-oyl-CoA <=> 3-Oxopregnene-20-carboxyl-CoA. 3,22-Dioxochol-4-en-24-oyl-CoA + CoA <=> 3-Oxopregnene-20-carboxyl-CoA + Acetyl-CoA (R13471, EC 2.3.1.16). Catalysed by acetyl-CoA acyltransferase: L3078_00685, L3078_35140.
- 3-Oxo-4,17-pregnadiene-20-carboxyl-CoA <=> 17-Hydroxy-3-oxo-4-pregnene-20-carboxyl-CoA. 3-Oxo-4,17-pregnadiene-20-carboxyl-CoA + H2O <=> 17-Hydroxy-3-oxo-4-pregnene-20-carboxyl-CoA (R13473, EC 4.2.1.-). Catalysed by 3-oxo-4,17-pregnadiene-20-carboxyl-CoA hydratase alpha subunit: L3078_22345; 3-oxo-4,17-pregnadiene-20-carboxyl-CoA hydratase beta subunit: L3078_22340.
- 17-Hydroxy-3-oxo-4-pregnene-20-carboxyl-CoA <=> Androstenedione. 17-Hydroxy-3-oxo-4-pregnene-20-carboxyl-CoA <=> Androstenedione + Propanoyl-CoA (R13474, EC 4.1.3.-). Catalysed by 17-hydroxy-3-oxo-4-pregnene-20-carboxyl-CoA lyase: L3078_22335.
- 3-[(3aS,4S,5R,7aS)-5-Hydroxy-7a-methyl-1-oxooctahydro-1H-inden-4-yl]-3-oxopropanoyl-CoA <=> (3aS,4S,5R,7aS)-5-Hydroxy-7a-methyl-1-oxooctahydro-1H-indene-4-carboxyl-CoA + Acetyl-CoA. 3-[(3aS,4S,5R,7aS)-5-Hydroxy-7a-methyl-1-oxooctahydro-1H-inden-4-yl]-3-oxopropanoyl-CoA + CoA <=> (3aS,4S,5R,7aS)-5-Hydroxy-7a-methyl-1-oxooctahydro-1H-indene-4-carboxyl-CoA + Acetyl-CoA (R13479, EC 2.3.1.16). Catalysed by acetyl-CoA acyltransferase: L3078_00685, L3078_35140.
- 9-Carboxy-6-methyl-3,7-dioxononanoyl-CoA <=> 7-Carboxy-4-methyl-5-oxoheptanoyl-CoA. 9-Carboxy-6-methyl-3,7-dioxononanoyl-CoA + CoA <=> 7-Carboxy-4-methyl-5-oxoheptanoyl-CoA + Acetyl-CoA (R13483, EC 2.3.1.16). Catalysed by acetyl-CoA acyltransferase: L3078_00685, L3078_35140.
- Guanidine <=> Carboxyguanidine. ATP + Guanidine + HCO3- <=> ADP + Orthophosphate + Carboxyguanidine (R13626, EC 6.3.4.26). Catalysed by urea/guanidine carboxylase: L3078_09270.

## Other genes on the map
- L3078_40370: RbsD or FucU transport [K02431; EC 5.1.3.29]
- L3078_01020: (2Fe-2S)-binding protein [K04755]
- sfnG (L3078_02550): dimethyl sulfone monooxygenase SfnG [K17228; EC 1.14.14.35]

## Modules complete in this genome
- Ectoine biosynthesis, aspartate => ectoine (M00033)
- Pentose phosphate pathway (Pentose phosphate cycle) (M00004)
- Pentose phosphate pathway, oxidative phase, glucose-6P => ribulose-5P (M00006)
- Pentose phosphate pathway, non-oxidative phase, fructose-6P => ribose-5P (M00007)
- Assimilatory sulfate reduction, sulfate => H2S (M00176)
- Phosphate acetyltransferase-acetate kinase pathway, acetyl-CoA => acetate (M00579)
- CAM (Crassulacean acid metabolism), dark (M00168)

## Related pathways
- Glycolysis / Gluconeogenesis; Citrate cycle (TCA cycle); Pentose phosphate pathway; Fructose and mannose metabolism; Ascorbate and aldarate metabolism; Purine metabolism; Glycine, serine and threonine metabolism; Lysine biosynthesis; Lysine degradation; Tyrosine metabolism; Phenylalanine metabolism; Chlorocyclohexane and chlorobenzene degradation; Benzoate degradation; Fluorobenzoate degradation; Phosphonate and phosphinate metabolism; Inositol phosphate metabolism; Pyruvate metabolism; Dioxin degradation; Xylene degradation; Toluene degradation; Chloroalkane and chloroalkene degradation; Naphthalene degradation; Aminobenzoate degradation; Glyoxylate and dicarboxylate metabolism; Nitrotoluene degradation; Styrene degradation; Methane metabolism; Carbon fixation by Calvin cycle; Other carbon fixation pathways; Vitamin B6 metabolism; Nicotinate and nicotinamide metabolism; Atrazine degradation; Limonene degradation; Pinene, camphor and geraniol degradation; Nitrogen metabolism; Sulfur metabolism; Caprolactam degradation; Steroid degradation
